Path2Models BMID000000141299: Starch and sucrose metabolism
Organism: Mycoplasma putrefaciens (strain ATCC 15718 / NCTC 10155 / C30 KS-1 / KS-1)
4 reactions and 6 genes.
The model assigns no subsystems; reactions are grouped by the KEGG pathway of their KEGG reaction, so a group may be only a fragment of its pathway. Arrows are two-way because the pipeline did not curate directions.

- beta-D-fructofuranose 6-phosphate(2-) <-> alpha-D-glucose 6-phosphate(2-) in the intracellular. alpha-D-Glucose 6-phosphate ketol-isomerase (EC 5.3.1.9), encoded by MPUT_0271 or MetaCyc_GJUK_271_MONOMER.
- alpha-D-glucose 6-phosphate(2-) <-> alpha-D-glucose 1-phosphate(2-) in the intracellular. alpha-D-Glucose 1-phosphate 1,6-phosphomutase (EC 5.4.2.10, 5.4.2.2, 5.4.2.5, 5.4.2.6, 5.4.2.8), encoded by MetaCyc_GJUK_122_MONOMER.
- 2 H(+) + alpha,alpha-trehalose 6-phosphate(2-) + Protein histidine <-> alpha,alpha-trehalose + Protein N(pi)-phospho-L-histidine in the intracellular. R02780 (EC 2.7.1.69), encoded by MPUT_0117 or MPUT_0546.
- 2 H(+) + maltose 6'-phosphate(2-) + Protein histidine <-> maltose + Protein N(pi)-phospho-L-histidine in the intracellular. Protein-N(pai)-phosphohistidine:sugar N(pai)-phosphotransferase (EC 2.7.1.69), encoded by MPUT_0117 or MPUT_0546 or MPUT_0659.